Pathway: Metabolic pathways - Cynara cardunculus var. scolymus (artichoke) (part 6 of 14)
KEGG pathway ccav01100
Organism: Cynara cardunculus var. scolymus (artichoke) (Eukaryotes > Plants > Eudicots > Daisy family)
Derived from the reference map by orthology, which does not show that the pathway is active here.

## Proline biosynthesis, glutamate => proline (module M00015, complete in this genome)
Step 1: L-Glutamate <=> L-Glutamyl 5-phosphate. ATP + L-Glutamate <=> ADP + L-Glutamyl 5-phosphate (R00239, EC 2.7.2.11). Catalysed by delta-1-pyrroline-5-carboxylate synthetase: 112504383, 112521641, 112524092.
Step 2: L-Glutamyl 5-phosphate <=> L-Glutamate 5-semialdehyde. L-Glutamate 5-semialdehyde + Orthophosphate + NADP+ <=> L-Glutamyl 5-phosphate + NADPH + H+ (R03313, EC 1.2.1.41). Catalysed by delta-1-pyrroline-5-carboxylate synthetase: 112504383, 112521641, 112524092.
Step 3: L-Glutamate 5-semialdehyde <=> (S)-1-Pyrroline-5-carboxylate. L-Glutamate 5-semialdehyde <=> (S)-1-Pyrroline-5-carboxylate + H2O (R03314). Non-enzymatic.
Step 4: (S)-1-Pyrroline-5-carboxylate <=> L-Proline. Reaction R01251 (112526565), as in step 3 of module M00972.

## Acylglycerol degradation (module M00098, complete in this genome)
Step 1: Triacylglycerol <=> 1,2-Diacyl-sn-glycerol. Triacylglycerol + H2O <=> 1,2-Diacyl-sn-glycerol + Fatty acid (R02250, EC 3.1.1.3). Catalysed by TAG lipase / steryl ester hydrolase / phospholipase A2 / LPA acyltransferase: 112508224, 112513615, 112518451.
Step 2: 1,2-Diacyl-sn-glycerol <=> 1-Acylglycerol. 1,2-Diacyl-sn-glycerol + H2O <=> 1-Acylglycerol + Fatty acid (R02687, EC 3.1.1.3). Catalysed by TAG lipase / steryl ester hydrolase / phospholipase A2 / LPA acyltransferase: 112508224, 112513615, 112518451.
Step 3: 1-Acylglycerol <=> Glycerol. 1-Acylglycerol + H2O <=> Glycerol + Fatty acid (R01351, EC 3.1.1.23). Catalysed by acylglycerol lipase: 112523054, 112524002, 112525761.

## Betaine biosynthesis, choline => betaine (module M00555, complete in this genome)
Step 1: Choline <=> Betaine aldehyde. Choline + Oxygen + 2 Reduced ferredoxin + 2 H+ <=> Betaine aldehyde + 2 H2O + 2 Oxidized ferredoxin (R07409, EC 1.14.15.7). Catalysed by choline monooxygenase: LOC112506668 (112506668).
Step 2: Betaine aldehyde <=> Betaine. Betaine aldehyde + NAD+ + H2O <=> Betaine + NADH + 2 H+ (R02565, EC 1.2.1.8). Catalysed by betaine-aldehyde dehydrogenase: 112508895, 112514383; aldehyde dehydrogenase family 7 member A1: 112516483. Alternatively: Betaine aldehyde + NADP+ + H2O <=> Betaine + NADPH + 2 H+ (R02566, EC 1.2.1.8). Catalysed by betaine-aldehyde dehydrogenase: 112508895, 112514383; aldehyde dehydrogenase family 7 member A1: 112516483.

## Assimilatory nitrate reduction, nitrate => ammonia (module M00531, complete in this genome)
Step 1: Nitrate <=> Nitrite. Nitrite + NAD+ + H2O <=> Nitrate + NADH + H+ (R00794, EC 1.7.1.1, 1.7.1.2). Catalysed by nitrate reductase (NAD(P)H): LOC112504364 (112504364). Alternatively: Nitrite + NADP+ + H2O <=> Nitrate + NADPH + H+ (R00796, EC 1.7.1.2, 1.7.1.3). Catalysed by nitrate reductase (NAD(P)H): LOC112504364.
Step 2: Nitrite <=> Ammonia. Ammonia + 2 H2O + 6 Oxidized ferredoxin <=> Nitrite + 6 Reduced ferredoxin + 6 H+ (R00790, EC 1.7.7.1). Catalysed by ferredoxin-nitrite reductase: 112506628.

## Pectin degradation (module M00081, complete in this genome)
Step 1: Pectin <=> Pectate. Pectin + n H2O <=> n Methanol + Pectate (R02362, EC 3.1.1.11). Catalysed by pectinesterase: LOC112501069 (112501069), LOC112502816 (112502816), LOC112505354 (112505354), LOC112505699 (112505699), LOC112506367 (112506367), LOC112506908 (112506908), LOC112507541 (112507541), LOC112508025 (112508025), LOC112508658 (112508658), LOC112509649 (112509649), LOC112511006 (112511006), LOC112513172 (112513172), LOC112513272 (112513272), LOC112515428 (112515428), LOC112516311 (112516311), LOC112516534 (112516534), LOC112516757 (112516757), LOC112517031 (112517031), LOC112517100 (112517100), LOC112517655 (112517655), LOC112517656 (112517656), LOC112517657 (112517657), LOC112517789 (112517789), LOC112517797 (112517797), LOC112518012 (112518012), LOC112522286 (112522286), LOC112524897 (112524897), LOC112526041 (112526041), LOC112526476 (112526476), LOC112528085 (112528085), LOC112528360 (112528360), LOC112528664 (112528664), LOC112529175 (112529175), LOC112529361 (112529361).
Step 2: Pectate <=> Digalacturonate. Pectate + H2O <=> Digalacturonate + Pectate (R02360, EC 3.2.1.15). Catalysed by polygalacturonase: 112505063, 112505320, 112505904, 112506689, 112515617, 112516355, 112516894, 112519675, 112519714, 112520101, 112520216, 112520416, 112520446, 112520874, 112521701, 112521711, 112521712, 112521713.
Step 3: Digalacturonate <=> D-Galacturonate. Digalacturonate + H2O <=> 2 D-Galacturonate (R07413, EC 3.2.1.67). Catalysed by galacturan 1,4-alpha-galacturonidase: LOC112500471 (112500471), LOC112506313 (112506313), LOC112506315 (112506315), LOC112509153 (112509153), LOC112516326 (112516326), LOC112523307 (112523307).

## Phosphatidylethanolamine (PE) biosynthesis, ethanolamine => PE (module M00092, complete in this genome)
Step 1: Ethanolamine <=> Ethanolamine phosphate. ATP + Ethanolamine <=> ADP + Ethanolamine phosphate (R01468, EC 2.7.1.82). Catalysed by ethanolamine kinase: 112501170, 112508127; choline/ethanolamine kinase: LOC112503548 (112503548), LOC112514763 (112514763), LOC112519536 (112519536).
Step 2: Ethanolamine phosphate <=> CDP-ethanolamine. CTP + Ethanolamine phosphate <=> Diphosphate + CDP-ethanolamine (R02038, EC 2.7.7.14). Catalysed by ethanolamine-phosphate cytidylyltransferase: LOC112500242 (112500242), LOC112517446 (112517446), LOC112518119 (112518119).
Step 3: CDP-ethanolamine <=> Phosphatidylethanolamine. CDP-ethanolamine + 1,2-Diacyl-sn-glycerol <=> CMP + Phosphatidylethanolamine (R02057, EC 2.7.8.1). Catalysed by ethanolaminephosphotransferase: 112500444, 112508886.

## Arginine biosynthesis, ornithine => arginine (module M00844, complete in this genome)
Step 1: Carbamoyl phosphate + L-Ornithine <=> L-Citrulline. Carbamoyl phosphate + L-Ornithine <=> Orthophosphate + L-Citrulline (R01398, EC 2.1.3.3). Catalysed by ornithine carbamoyltransferase: 112522015.
Step 2: L-Citrulline + L-Aspartate <=> N-(L-Arginino)succinate. ATP + L-Citrulline + L-Aspartate <=> AMP + Diphosphate + N-(L-Arginino)succinate (R01954, EC 6.3.4.5). Catalysed by argininosuccinate synthase: LOC112514972 (112514972).
Step 3: N-(L-Arginino)succinate <=> L-Arginine + Fumarate. N-(L-Arginino)succinate <=> Fumarate + L-Arginine (R01086, EC 4.3.2.1). Catalysed by argininosuccinate lyase: 112514481.

## UDP-Xyl/L-Ara biosynthesis, UDP-Glc => UDP-Xyl => UDP-L-Ala (module M00997, complete in this genome)
Step 1: UDP-glucose <=> UDP-glucuronate. UDP-glucose + H2O + 2 NAD+ <=> UDP-glucuronate + 2 NADH + 2 H+ (R00286, EC 1.1.1.22). Catalysed by UDPglucose 6-dehydrogenase: LOC112508450 (112508450), LOC112509589 (112509589), LOC112511439 (112511439), LOC112513351 (112513351), LOC112515289 (112515289), LOC112528039 (112528039).
Step 2: UDP-glucuronate <=> UDP-D-xylose. UDP-glucuronate <=> UDP-D-xylose + CO2 (R01384, EC 4.1.1.35). Catalysed by UDP-glucuronate decarboxylase: 112501574, 112505383, 112506658, 112507746, 112512217, 112513681, 112519130, 112524125; UDP-apiose/xylose synthase: 112519096, 112520788, 112527792.
Step 3: UDP-D-xylose <=> UDP-L-arabinose. UDP-L-arabinose <=> UDP-D-xylose (R01473, EC 5.1.3.5). Catalysed by UDP-arabinose 4-epimerase: 112502438, 112519678, 112522656.

## Sulfoquinovosyldiacylglycerol (SQDG) biosynthesis, glucose-1P => SQDG (module M01048, complete in this genome)
Step 1: D-Glucose 1-phosphate <=> UDP-glucose. Reaction R00289 (112512053, 112515292, 112522223, 112523107, 112509629), as in step 1 of module M00854.
Step 2: UDP-glucose <=> UDP-6-sulfoquinovose. UDP-glucose + Sulfite <=> UDP-6-sulfoquinovose + H2O (R05775, EC 3.13.1.1). Catalysed by UDP-sulfoquinovose synthase: 112527401.
Step 3: UDP-6-sulfoquinovose + 1,2-Diacyl-sn-glycerol <=> Sulfoquinovosyldiacylglycerol. UDP-6-sulfoquinovose + 1,2-Diacyl-sn-glycerol <=> Sulfoquinovosyldiacylglycerol + UDP (R06867). Catalysed by sulfoquinovosyltransferase: 112512825, 112518440.

## UDP-L-Rha biosynthesis, UDP-Glc => UDP-L-Rha (module M01021, complete in this genome)
Step 1: UDP-glucose <=> UDP-4-dehydro-6-deoxy-D-glucose. UDP-glucose <=> UDP-4-dehydro-6-deoxy-D-glucose + H2O (R00293, EC 4.2.1.76). Catalysed by UDP-glucose 4,6-dehydratase: LOC112500804 (112500804), LOC112506339 (112506339), LOC112506341 (112506341), LOC112506634 (112506634), LOC112522044 (112522044).
Step 2: UDP-4-dehydro-6-deoxy-D-glucose <=> UDP-4-keto-rhamnose (R08704, EC 1.1.1.-, 5.1.3.-). Catalysed by 3,5-epimerase/4-reductase: LOC112499631 (112499631), LOC112521211 (112521211), LOC112527665 (112527665).
Step 3: UDP-4-keto-rhamnose <=> UDP-L-rhamnose. UDP-4-keto-rhamnose + NADPH + H+ <=> UDP-L-rhamnose + NADP+ (R08705, EC 1.1.1.-). Catalysed by 3,5-epimerase/4-reductase: LOC112499631, LOC112521211, LOC112527665.

## UDP-GlcA biosynthesis, myo-inositol => GlcA => UDP-GlcA (module M00994, complete in this genome)
Step 1: myo-Inositol <=> D-Glucuronate. myo-Inositol + Oxygen <=> D-Glucuronate + H2O (R01184, EC 1.13.99.1). Catalysed by inositol oxygenase: 112506568, 112509358.
Step 2: D-Glucuronate <=> D-Glucuronate 1-phosphate. ATP + D-Glucuronate <=> ADP + D-Glucuronate 1-phosphate (R01476, EC 2.7.1.43). Catalysed by glucuronokinase: 112513805.
Step 3: D-Glucuronate 1-phosphate <=> UDP-glucuronate. UTP + D-Glucuronate 1-phosphate <=> Diphosphate + UDP-glucuronate (R01381, EC 2.7.7.64). Catalysed by UDP-sugar pyrophosphorylase: 112522223, 112523107.

## Assimilatory sulfate reduction, plants, sulfate => H2S (module M00987, complete in this genome)
Step 1: Sulfate <=> Adenylyl sulfate. ATP + Sulfate <=> Diphosphate + Adenylyl sulfate (R00529, EC 2.7.7.4). Catalysed by 3'-phosphoadenosine 5'-phosphosulfate synthase: 112504191, 112516698.
Step 2: Adenylyl sulfate <=> Sulfite. AMP + Sulfite + Glutathione disulfide <=> Adenylyl sulfate + 2 Glutathione (R05717, EC 1.8.4.9). Catalysed by adenylyl-sulfate reductase (glutathione): 112522741, 112525036.
Step 3: Sulfite <=> Hydrogen sulfide. Hydrogen sulfide + 6 Oxidized ferredoxin + 3 H2O <=> Sulfite + 6 Reduced ferredoxin + 6 H+ (R00859, EC 1.8.7.1). Catalysed by sulfite reductase (ferredoxin): 112514786, 112516177.

## Cysteine biosynthesis, serine => cysteine (module M00021, complete in this genome)
Step 1: L-Serine <=> O-Acetyl-L-serine. L-Serine + Acetyl-CoA <=> O-Acetyl-L-serine + CoA (R00586, EC 2.3.1.30). Catalysed by serine O-acetyltransferase: 112500688, 112504130, 112510177, 112514550, 112517200, 112518672.
Step 2: O-Acetyl-L-serine + Hydrogen sulfide <=> L-Cysteine. O-Acetyl-L-serine + Hydrogen sulfide <=> L-Cysteine + Acetate (R00897, EC 2.5.1.47). Catalysed by cysteine synthase: 112502025, 112508726, 112514882, 112520725; L-3-cyanoalanine synthase/ cysteine synthase: LOC112526366 (112526366).

## Glutathione biosynthesis, glutamate => glutathione (module M00118, complete in this genome)
Step 1: L-Glutamate <=> gamma-L-Glutamyl-L-cysteine. ATP + L-Glutamate + L-Cysteine <=> ADP + Orthophosphate + gamma-L-Glutamyl-L-cysteine (R00894, EC 6.3.2.2). Catalysed by glutamate---cysteine ligase: LOC112527286 (112527286).
Step 2: gamma-L-Glutamyl-L-cysteine <=> Glutathione. ATP + gamma-L-Glutamyl-L-cysteine + Glycine <=> ADP + Orthophosphate + Glutathione (R00497, EC 6.3.2.3). Catalysed by glutathione synthase: 112514239.

## Sphingosine degradation (module M00100, complete in this genome)
Step 1: Sphingosine <=> Sphingosine 1-phosphate. Sphingosine + ATP <=> Sphingosine 1-phosphate + ADP (R01926, EC 2.7.1.91). Catalysed by sphingosine kinase: LOC112519730 (112519730), LOC112522399 (112522399).
Step 2: Sphingosine 1-phosphate <=> Ethanolamine phosphate. Sphingosine 1-phosphate <=> Ethanolamine phosphate + Hexadecenal (R06516, EC 4.1.2.27). Catalysed by sphinganine-1-phosphate aldolase: 112524570.

## Plastoquinone biosynthesis, homogentisate + solanesyl-PP => plastoquinol (module M00933, complete in this genome)
Step 1: Homogentisate + all-trans-Nonaprenyl diphosphate <=> 2-Methyl-6-solanyl-1,4-benzoquinol. Homogentisate + all-trans-Nonaprenyl diphosphate <=> 2-Methyl-6-solanyl-1,4-benzoquinol + Diphosphate + CO2 (R08782, EC 2.5.1.117). Catalysed by homogentisate solanesyltransferase: 112521993.
Step 2: 2-Methyl-6-solanyl-1,4-benzoquinol <=> Plastoquinol-9. S-Adenosyl-L-methionine + 2-Methyl-6-solanyl-1,4-benzoquinol <=> S-Adenosyl-L-homocysteine + Plastoquinol-9 (R10709, EC 2.1.1.295). Catalysed by MPBQ/MSBQ methyltransferase: 112506818, 112512534.

## UDP-L-Ara biosynthesis, L-Ala => UDP-L-Ala (module M00998, complete in this genome)
Step 1: L-Arabinose <=> beta-L-Arabinose 1-phosphate. ATP + L-Arabinose <=> ADP + beta-L-Arabinose 1-phosphate (R01754, EC 2.7.1.46). Catalysed by L-arabinokinase: 112527702.
Step 2: beta-L-Arabinose 1-phosphate <=> UDP-L-arabinose. UTP + beta-L-Arabinose 1-phosphate <=> Diphosphate + UDP-L-arabinose (R03077, EC 2.7.7.64). Catalysed by UDP-sugar pyrophosphorylase: 112522223, 112523107.

## GDP-L-Fuc biosynthesis, GDP-Man => GDP-L-Fuc (module M01016, complete in this genome)
Step 1: GDP-mannose <=> GDP-4-dehydro-6-deoxy-D-mannose. GDP-mannose <=> GDP-4-dehydro-6-deoxy-D-mannose + H2O (R00888, EC 4.2.1.47). Catalysed by GDPmannose 4,6-dehydratase: 112512967, 112515351.
Step 2: GDP-4-dehydro-6-deoxy-D-mannose <=> GDP-L-fucose. GDP-L-fucose + NADP+ <=> GDP-4-dehydro-6-deoxy-D-mannose + NADPH + H+ (R05692, EC 1.1.1.271). Catalysed by GDP-L-fucose synthase: 112517357.

## GDP-L-Fuc biosynthesis, L-Fuc => GDP-L-Fuc (module M01001, complete in this genome)
Step 1: L-Fucose <=> L-Fucose 1-phosphate. ATP + L-Fucose <=> ADP + L-Fucose 1-phosphate (R03161, EC 2.7.1.52). Catalysed by fucokinase / fucose-1-phosphate guanylyltransferase: LOC112526343 (112526343).
Step 2: L-Fucose 1-phosphate <=> GDP-L-fucose. GTP + L-Fucose 1-phosphate <=> Diphosphate + GDP-L-fucose (R01951, EC 2.7.7.30). Catalysed by fucokinase / fucose-1-phosphate guanylyltransferase: LOC112526343.

## Reductive pentose phosphate cycle (Calvin cycle) (module M00165, partly present)
Step 1: CO2 + D-Ribulose 1,5-bisphosphate <=> 3-Phospho-D-glycerate. D-Ribulose 1,5-bisphosphate + CO2 + H2O <=> 2 3-Phospho-D-glycerate (R00024, EC 4.1.1.39). Catalysed by ribulose-bisphosphate carboxylase small chain: 112512064, 112519030, 112522647.
Step 2: 3-Phospho-D-glycerate <=> 3-Phospho-D-glyceroyl phosphate. Reaction R01512 (112500366, 112500367, 112507637, 112514348, 112521272), as in step 7 of module M00001.
Step 3: 3-Phospho-D-glyceroyl phosphate <=> D-Glyceraldehyde 3-phosphate. Reaction R01061 (112505728, 112506683, 112508820, 112513380, 112515994, 112523176, 112524683, 112528396), as in step 6 of module M00001. Alternatively: Reaction R01063 (112509283, 112522570), as in step 6 of module M00001.
Step 4: D-Glyceraldehyde 3-phosphate <=> Glycerone phosphate. Reaction R01015 (LOC112517074, LOC112524529, LOC112525152, LOC112525180), as in step 5 of module M00001.
Step 5: D-Glyceraldehyde 3-phosphate + Glycerone phosphate <=> D-Fructose 1,6-bisphosphate. Reaction R01068 (112506498, 112510181, 112512363, 112518986, 112522420, 112523920), as in step 4 of module M00001.
Step 6: D-Fructose 1,6-bisphosphate <=> D-Fructose 6-phosphate. Reaction R00762 (112506723, 112513109, 112514296, 112525628), as in step 8 of module M00003.
Step 7: D-Fructose 6-phosphate + D-Glyceraldehyde 3-phosphate <=> D-Erythrose 4-phosphate + D-Xylulose 5-phosphate. Reaction R01067 (112526545, 112529722), as in step 8 of module M00004.
Step 8: D-Erythrose 4-phosphate + Glycerone phosphate <=> Sedoheptulose 1,7-bisphosphate. Sedoheptulose 1,7-bisphosphate <=> Glycerone phosphate + D-Erythrose 4-phosphate (R01829, EC 4.1.2.13). Catalysed by fructose-bisphosphate aldolase, class I: 112506498, 112510181, 112512363, 112518986, 112522420, 112523920.
Step 9: From the product of step 7: D-Erythrose 4-phosphate + D-Fructose 6-phosphate <=> Sedoheptulose 7-phosphate + D-Glyceraldehyde 3-phosphate. Reaction R08575 (112527304, 112529420), as in step 7 of module M00004.
Step 10: From the product of step 8: Sedoheptulose 1,7-bisphosphate <=> Sedoheptulose 7-phosphate. Sedoheptulose 1,7-bisphosphate + H2O <=> Sedoheptulose 7-phosphate + Orthophosphate (R01845, EC 3.1.3.37). Catalysed by sedoheptulose-bisphosphatase: 112516470.
Step 11: Sedoheptulose 7-phosphate + D-Glyceraldehyde 3-phosphate <=> D-Ribose 5-phosphate + D-Xylulose 5-phosphate. Reaction R01641 (112526545, 112529722), as in step 6 of module M00004.
Step 12: D-Ribose 5-phosphate <=> D-Ribulose 5-phosphate. Reaction R01056 (112501696, 112505105, 112520100, 112525499, 112527548), as in step 5 of module M00004.
Step 13: From the product of step 11: D-Xylulose 5-phosphate <=> D-Ribulose 5-phosphate. Reaction R01529 (112511092, 112513841, 112515290), as in step 4 of module M00004.
Step 14: D-Ribulose 5-phosphate <=> D-Ribulose 1,5-bisphosphate. ATP + D-Ribulose 5-phosphate <=> ADP + D-Ribulose 1,5-bisphosphate (R01523, EC 2.7.1.19). Catalysed by phosphoribulokinase: LOC112521520 (112521520).

## Photorespiration (module M00532, partly present)
Step 1: D-Ribulose 1,5-bisphosphate <=> 2-Phosphoglycolate + 3-Phospho-D-glycerate. D-Ribulose 1,5-bisphosphate + Oxygen <=> 3-Phospho-D-glycerate + 2-Phosphoglycolate (R03140, EC 4.1.1.39). Catalysed by ribulose-bisphosphate carboxylase small chain: 112512064, 112519030, 112522647.
Step 2: 2-Phosphoglycolate <=> Glycolate. 2-Phosphoglycolate + H2O <=> Glycolate + Orthophosphate (R01334, EC 3.1.3.18). Catalysed by phosphoglycolate phosphatase: 112509347, 112519239.
Step 3: Glycolate + Oxygen <=> Glyoxylate + Hydrogen peroxide (R00475, EC 1.1.3.15). Catalysed by (S)-2-hydroxy-acid oxidase: 112500362, 112502096, 112507770, 112517478, 112522778.
Step 4: Hydrogen peroxide => Oxygen. 2 Hydrogen peroxide <=> Oxygen + 2 H2O (R00009, EC 1.11.1.6). Catalysed by catalase: 112502747, 112508642, 112524059, 112525145.
Step 5: From the product of step 3: Glyoxylate + L-Glutamate <=> 2-Oxoglutarate + Glycine. Glycine + 2-Oxoglutarate <=> Glyoxylate + L-Glutamate (R00372, EC 2.6.1.4, 2.6.1.44). Catalysed by alanine-glyoxylate transaminase / (R)-3-amino-2-methylpropionate-pyruvate transaminase: 112507102, 112507831, 112514742; alanine-glyoxylate transaminase / serine-glyoxylate transaminase / serine-pyruvate transaminase: 112521145; glutamate--glyoxylate aminotransferase: 112524428.
  Alternative to step 5: Glyoxylate <=> Glycine. L-Alanine + Glyoxylate <=> Pyruvate + Glycine (R00369, EC 2.6.1.44). Catalysed by alanine-glyoxylate transaminase / (R)-3-amino-2-methylpropionate-pyruvate transaminase: 112507102, 112507831, 112514742; alanine-glyoxylate transaminase / serine-glyoxylate transaminase / serine-pyruvate transaminase: 112521145; glutamate--glyoxylate aminotransferase: 112524428.
Step 6: Glycine <=> L-Serine. 5,10-Methylenetetrahydrofolate + Glycine + H2O <=> Tetrahydrofolate + L-Serine (R00945, EC 2.1.2.1). Catalysed by glycine hydroxymethyltransferase: 112506725, 112511686, 112512414, 112514384, 112515241.
Step 7: L-Serine + Glyoxylate <=> Hydroxypyruvate + Glycine (R00588, EC 2.6.1.45). Catalysed by alanine-glyoxylate transaminase / serine-glyoxylate transaminase / serine-pyruvate transaminase: 112521145.
Step 8: Hydroxypyruvate <=> D-Glycerate. D-Glycerate + NAD+ <=> Hydroxypyruvate + NADH + H+ (R01388, EC 1.1.1.29, 1.1.1.81). Catalysed by glycerate dehydrogenase: 112527881; glyoxylate/hydroxypyruvate reductase: 112526429, 112526761, 112527839. Alternatively: D-Glycerate + NADP+ <=> Hydroxypyruvate + NADPH + H+ (R01392, EC 1.1.1.79, 1.1.1.81). Catalysed by glyoxylate/hydroxypyruvate reductase: 112526429, 112526761, 112527839; glyoxylate/succinic semialdehyde reductase: 112512392, 112516663.
Step 9: D-Glycerate <=> 3-Phospho-D-glycerate. ATP + D-Glycerate <=> ADP + 3-Phospho-D-glycerate (R01514, EC 2.7.1.31). Catalysed by D-glycerate 3-kinase: LOC112511084 (112511084).
Step 10: From the product of step 7: Glycine <=> Ammonia. Reaction R01221 (112529159, LOC112503495, LOC112507058, LOC112520783, LOC112527630, 112512561, 112526826, 112527652, 112528227), as in step 4 of module M00621.

## Cholesterol biosynthesis, FPP => cholesterol (module M00101, partly present)
Step 1: trans,trans-Farnesyl diphosphate <=> Presqualene diphosphate. 2 trans,trans-Farnesyl diphosphate <=> Diphosphate + Presqualene diphosphate (R00702, EC 2.5.1.21). Catalysed by farnesyl-diphosphate farnesyltransferase: 112522476, 112525044.
Step 2: Presqualene diphosphate <=> Squalene. Presqualene diphosphate + NADPH + H+ <=> Diphosphate + Squalene + NADP+ (R02872, EC 2.5.1.21). Catalysed by farnesyl-diphosphate farnesyltransferase: 112522476, 112525044.
Step 3: Squalene <=> (S)-2,3-Epoxysqualene. Squalene + Oxygen + [Reduced NADPH---hemoprotein reductase] <=> (S)-2,3-Epoxysqualene + [Oxidized NADPH---hemoprotein reductase] + H2O (R02874, EC 1.14.14.17). Catalysed by squalene monooxygenase: 112506522, 112506592, 112514431, 112516273, 112516564, 112519150.
Step 4: (S)-2,3-Epoxysqualene <=> Lanosterol. Reaction R03199. No gene is listed for this step.
Step 5: Lanosterol <=> 4,4-Dimethyl-5alpha-cholesta-8,14,24-trien-3beta-ol. Lanosterol + 3 [Reduced NADPH---hemoprotein reductase] + 3 Oxygen <=> 4,4-Dimethyl-5alpha-cholesta-8,14,24-trien-3beta-ol + Formate + 3 [Oxidized NADPH---hemoprotein reductase] + 4 H2O (R05640, EC 1.14.14.154). Catalysed by sterol 14alpha-demethylase: 112502448, 112527780.
Step 6: 4,4-Dimethyl-5alpha-cholesta-8,14,24-trien-3beta-ol <=> 14-Demethyllanosterol. 14-Demethyllanosterol + NADP+ <=> 4,4-Dimethyl-5alpha-cholesta-8,14,24-trien-3beta-ol + NADPH + H+ (R05639, EC 1.3.1.70). Catalysed by Delta14-sterol reductase: 112521995.
Step 7: 14-Demethyllanosterol <=> 4alpha-Methylzymosterol-4-carboxylate. Reaction R07509. No gene is listed for this step.
Step 8: 4alpha-Methylzymosterol-4-carboxylate <=> 3-Keto-4-methylzymosterol. Reaction R07494. No gene is listed for this step.
Step 9: 3-Keto-4-methylzymosterol <=> 4alpha-Methylzymosterol. Reaction R07495. No gene is listed for this step.
Step 10: 4alpha-Methylzymosterol <=> 4alpha-Carboxy-5alpha-cholesta-8,24-dien-3beta-ol. Reaction R12403. No gene is listed for this step.
Step 11: 4alpha-Carboxy-5alpha-cholesta-8,24-dien-3beta-ol <=> Zymosterone. Reaction R12404. No gene is listed for this step.
Step 12: Zymosterone <=> Zymosterol. Reaction R12405. No gene is listed for this step.
Step 13: Zymosterol <=> 5alpha-Cholest-8-en-3beta-ol. Zymosterol + NADPH + H+ <=> 5alpha-Cholest-8-en-3beta-ol + NADP+ (R07498, EC 1.3.1.72). Catalysed by Delta24-sterol reductase: 112525197, 112528552.
Step 14: 5alpha-Cholest-8-en-3beta-ol <=> Lathosterol. Lathosterol <=> 5alpha-Cholest-8-en-3beta-ol (R03353, EC 5.3.3.5). Catalysed by cholestenol Delta-isomerase: 112507100.
Step 15: Lathosterol <=> 7-Dehydrocholesterol. Lathosterol + 2 Ferrocytochrome b5 + Oxygen + 2 H+ <=> 7-Dehydrocholesterol + 2 Ferricytochrome b5 + 2 H2O (R07215, EC 1.14.19.20). Catalysed by Delta7-sterol 5-desaturase: 112502094, 112512711, 112520405.
Step 16: 7-Dehydrocholesterol <=> Cholesterol. Cholesterol + NAD+ <=> 7-Dehydrocholesterol + NADH + H+ (R01451, EC 1.3.1.21). Catalysed by 7-dehydrocholesterol reductase: 112516735. Alternatively: Cholesterol + NADP+ <=> 7-Dehydrocholesterol + NADPH + H+ (R01456, EC 1.3.1.21). Catalysed by 7-dehydrocholesterol reductase: 112516735.

## GPI-anchor biosynthesis, core oligosaccharide (module M00065, partly present)
Step 1: 1-Phosphatidyl-D-myo-inositol <=> (GlcNAc)1 (Ino-P)1. UDP-N-acetyl-D-glucosamine + 1-Phosphatidyl-D-myo-inositol <=> UDP + G00143 (R05916, EC 2.4.1.198). Catalysed by phosphatidylinositol N-acetylglucosaminyltransferase subunit A: 112519272; phosphatidylinositol N-acetylglucosaminyltransferase subunit H: 112500417; phosphatidylinositol N-acetylglucosaminyltransferase subunit C: 112527524; phosphatidylinositol N-acetylglucosaminyltransferase subunit Q: LOC112527591 (112527591); phosphatidylinositol N-acetylglucosaminyltransferase subunit P: 112523354; dolichol phosphate-mannose biosynthesis regulatory protein: 112528132.
Step 2: (GlcNAc)1 (Ino-P)1 <=> (GlcN)1 (Ino-P)1. G00143 + H2O <=> G00144 + Acetate (R05917, EC 3.5.1.89). Catalysed by N-acetylglucosaminylphosphatidylinositol deacetylase: LOC112526341 (112526341).
Step 3: (GlcN)1 (Ino-P)1 <=> (GlcN)1 (Ino(acyl)-P)1. G00144 + Palmitoyl-CoA <=> G00145 + CoA (R05918, EC 2.3.-.-). Catalysed by glucosaminylphosphatidylinositol acyltransferase: 112521578.
Step 4: (GlcN)1 (Ino(acyl)-P)1 <=> (GlcN)1 (Ino(acyl)-P)1 (Man)1. Dolichyl phosphate D-mannose + G00145 <=> Dolichyl phosphate + G00146 (R05919, EC 2.4.1.-). Catalysed by GPI mannosyltransferase 1 subunit M: 112500324; GPI mannosyltransferase 1 subunit X: 112501744.
Step 5: (GlcN)1 (Ino(acyl)-P)1 (Man)1 <=> (GlcN)1 (Ino(acyl)-P)1 (Man)2. G00146 + Dolichyl phosphate D-mannose <=> G13128 + Dolichyl phosphate (R12350, EC 2.4.1.-). Catalysed by GPI mannosyltransferase 2: 112515243.
Step 6: (GlcN)1 (Ino(acyl)-P)1 (Man)2 <=> (GlcN)1 (Ino(acyl)-P)1 (Man)2 (EtN)1 (P)1. G13128 + Phosphatidylethanolamine <=> G00148 + 1,2-Diacyl-sn-glycerol (R12351, EC 2.7.-.-). Catalysed by GPI ethanolamine phosphate transferase 1: LOC112515492 (112515492).
Step 7: (GlcN)1 (Ino(acyl)-P)1 (Man)2 (EtN)1 (P)1 <=> (GlcN)1 (Ino(acyl)-P)1 (Man)3 (EtN)1 (P)1. Dolichyl phosphate D-mannose + G00148 <=> Dolichyl phosphate + G00149 (R05922, EC 2.4.1.-). Catalysed by GPI mannosyltransferase 3: 112513191.
Step 8: (GlcN)1 (Ino(acyl)-P)1 (Man)3 (EtN)1 (P)1 <=> (GlcN)1 (Ino(acyl)-P)1 (Man)3 (EtN)2 (P)2. Phosphatidylethanolamine + G00149 <=> 1,2-Diacyl-sn-glycerol + G13044 (R08107, EC 2.7.-.-). Catalysed by GPI ethanolamine phosphate transferase 2/3 subunit F: LOC112509897 (112509897); GPI ethanolamine phosphate transferase 3 subunit O: 112525191.
Step 9: (GlcN)1 (Ino(acyl)-P)1 (Man)3 (EtN)2 (P)2 <=> (GlcN)1 (Ino(acyl)-P)1 (Man)3 (EtN)3 (P)3. Phosphatidylethanolamine + G13044 <=> 1,2-Diacyl-sn-glycerol + G13152 (R12702, EC 2.7.-.-). Catalysed by GPI ethanolamine phosphate transferase 2/3 subunit F: LOC112509897; ethanolamine phosphate transferase 2 subunit G: 112512666.

## Tocopherol/tocotorienol biosynthesis, homogentisate + phytyl/geranylgeranyl-PP => tocopherol/tocotorienol (module M00112, partly present)
Step 1: Phytyl diphosphate + Homogentisate <=> 2-Methyl-6-phytylquinol. Phytyl diphosphate + Homogentisate <=> 2-Methyl-6-phytylquinol + Diphosphate + CO2 (R07500, EC 2.5.1.115). Catalysed by homogentisate phytyltransferase / homogentisate geranylgeranyltransferase: 112516610.
Step 2: 2-Methyl-6-phytylquinol <=> 2,3-Dimethyl-5-phytylquinol. 2-Methyl-6-phytylquinol + S-Adenosyl-L-methionine <=> 2,3-Dimethyl-5-phytylquinol + S-Adenosyl-L-homocysteine (R07501, EC 2.1.1.295). Catalysed by MPBQ/MSBQ methyltransferase: 112506818, 112512534.
Step 3: 2,3-Dimethyl-5-phytylquinol <=> gamma-Tocopherol. Reaction R07502. No gene is listed for this step.
Step 4: gamma-Tocopherol <=> alpha-Tocopherol. S-Adenosyl-L-methionine + gamma-Tocopherol <=> S-Adenosyl-L-homocysteine + alpha-Tocopherol (R07236, EC 2.1.1.95). Catalysed by tocopherol O-methyltransferase: 112512163, 112524460, 112528192.
Step 5: From the product of step 1: 2-Methyl-6-phytylquinol <=> delta-Tocopherol. Reaction R07503. No gene is listed for this step.
Step 6: delta-Tocopherol <=> beta-Tocopherol. delta-Tocopherol + S-Adenosyl-L-methionine <=> beta-Tocopherol + S-Adenosyl-L-homocysteine (R07504, EC 2.1.1.95). Catalysed by tocopherol O-methyltransferase: 112512163, 112524460, 112528192.
Step 7: From the substrate of step 1: Geranylgeranyl diphosphate + Homogentisate <=> 6-Geranylgeranyl-2-methylbenzene-1,4-diol. Geranylgeranyl diphosphate + Homogentisate <=> Diphosphate + 6-Geranylgeranyl-2-methylbenzene-1,4-diol + CO2 (R10708, EC 2.5.1.116). Catalysed by homogentisate phytyltransferase / homogentisate geranylgeranyltransferase: 112516610.
Step 8: 6-Geranylgeranyl-2-methylbenzene-1,4-diol <=> 6-Geranylgeranyl-2,3-dimethylbenzene-1,4-diol. S-Adenosyl-L-methionine + 6-Geranylgeranyl-2-methylbenzene-1,4-diol <=> S-Adenosyl-L-homocysteine + 6-Geranylgeranyl-2,3-dimethylbenzene-1,4-diol (R10710, EC 2.1.1.295). Catalysed by MPBQ/MSBQ methyltransferase: 112506818, 112512534.
Step 9: 6-Geranylgeranyl-2,3-dimethylbenzene-1,4-diol <=> gamma-Tocotrienol. Reaction R10624. No gene is listed for this step.
Step 10: gamma-Tocotrienol <=> alpha-Tocotrienol. S-Adenosyl-L-methionine + gamma-Tocotrienol <=> S-Adenosyl-L-homocysteine + alpha-Tocotrienol (R10491, EC 2.1.1.95). Catalysed by tocopherol O-methyltransferase: 112512163, 112524460, 112528192.
Step 11: From the product of step 7: 6-Geranylgeranyl-2-methylbenzene-1,4-diol <=> delta-Tocotrienol. Reaction R10623. No gene is listed for this step.
Step 12: delta-Tocotrienol <=> beta-Tocotrienol. S-Adenosyl-L-methionine + delta-Tocotrienol <=> S-Adenosyl-L-homocysteine + beta-Tocotrienol (R10492, EC 2.1.1.95). Catalysed by tocopherol O-methyltransferase: 112512163, 112524460, 112528192.

## Pimeloyl-ACP biosynthesis, BioC-BioH pathway, malonyl-ACP => pimeloyl-ACP (module M00572, partly present)
Step 1: Malonyl-[acyl-carrier protein] <=> Malonyl-[acp] methyl ester. Reaction R09543. No gene is listed for this step.
Step 2: Malonyl-[acp] methyl ester <=> 3-Ketoglutaryl-[acp] methyl ester. Malonyl-[acp] methyl ester + Malonyl-[acyl-carrier protein] <=> 3-Ketoglutaryl-[acp] methyl ester + CO2 + Acyl-carrier protein (R10115, EC 2.3.1.179). Catalysed by 3-oxoacyl-[acyl-carrier-protein] synthase II: LOC112500459, LOC112504330, LOC112504355, LOC112504531, LOC112507346, LOC112509406, LOC112516459, LOC112519651, LOC112519853, LOC112528134, LOC112529826.
Step 3: 3-Ketoglutaryl-[acp] methyl ester <=> 3-Hydroxyglutaryl-[acp] methyl ester. 3-Ketoglutaryl-[acp] methyl ester + NADPH + H+ <=> 3-Hydroxyglutaryl-[acp] methyl ester + NADP+ (R10116, EC 1.1.1.100). Catalysed by 3-oxoacyl-[acyl-carrier protein] reductase: 112521166, 112527801, 112528546.
Step 4: 3-Hydroxyglutaryl-[acp] methyl ester <=> Enoylglutaryl-[acp] methyl ester. 3-Hydroxyglutaryl-[acp] methyl ester <=> Enoylglutaryl-[acp] methyl ester + H2O (R10117, EC 4.2.1.59). Catalysed by 3-hydroxyacyl-[acyl-carrier-protein] dehydratase: 112500646, 112516720.
Step 5: Enoylglutaryl-[acp] methyl ester <=> Glutaryl-[acp] methyl ester. Enoylglutaryl-[acp] methyl ester + NADPH + H+ <=> Glutaryl-[acp] methyl ester + NADP+ (R10118, EC 1.3.1.10). Catalysed by enoyl-[acyl-carrier protein] reductase I: 112519811, 112521005, 112523311.
